Cardiolipin Biosynthesis CL(22:5(7Z,10Z,13Z,16Z,19Z)/16:1(9Z)/18:2(9Z,12Z)/18:4(6Z,9Z,12Z,15Z)) (SMP0236998)

Organism: Homo sapiens
Category: Metabolite Pathway / Metabolic

Summary
Cardiolipin (CL) is an important component of the inner mitochondrial membrane where it constitutes about 20% of the total lipid composition. It is essential for the optimal function of numerous enzymes that are involved in mitochondrial energy metabolism (Wikipedia). Cardiolipin biosynthesis occurs mainly in the mitochondria, but there also exists an alternative synthesis route for CDP-diacylglycerol that takes place in the endoplasmic reticulum. This second route may supplement this pathway. All membrane-localized enzymes are coloured dark green in the image. First, dihydroxyacetone phosphate (or glycerone phosphate) from glycolysis is used by the cytosolic enzyme glycerol-3-phosphate dehydrogenase [NAD(+)] to synthesize sn-glycerol 3-phosphate. Second, the mitochondrial outer membrane enzyme glycerol-3-phosphate acyltransferase esterifies an acyl-group to the sn-1 position of sn-glycerol 3-phosphate to form 1-acyl-sn-glycerol 3-phosphate (lysophosphatidic acid or LPA). Third, the enzyme 1-acyl-sn-glycerol-3-phosphate acyltransferase converts LPA into phosphatidic acid (PA or 1,2-diacyl-sn-glycerol 3-phosphate) by esterifying an acyl-group to the sn-2 position of the glycerol backbone. PA is then transferred to the inner mitochondrial membrane to continue cardiolipin synthesis. Fourth, magnesium-dependent phosphatidate cytidylyltransferase catalyzes the conversion of PA into CDP-diacylglycerol. Fifth, CDP-diacylglycerol--glycerol-3-phosphate 3-phosphatidyltransferase synthesizes phosphatidylglycerophosphate (PGP). Sixth, phosphatidylglycerophosphatase and protein-tyrosine phosphatase dephosphorylates PGP to form phosphatidylglycerol (PG). Last, cardiolipin synthase catalyzes the synthesis of cardiolipin by transferring a phosphatidyl group from a second CDP-diacylglycerol to PG. It requires a divalent metal cation cofactor.

Reactions among these elements
1. Dihydroxyacetone phosphate + NADH => Glycerol 3-phosphate + NAD; enzyme: Glycerol-3-phosphate dehydrogenase [NAD(+)], cytoplasmic (GPD1)
2. Clupanodonoyl-CoA + Glycerol 3-phosphate => Coenzyme A + LysoPA(22:5(7Z,10Z,13Z,16Z,19Z)/0:0); enzyme: Glycerol-3-phosphate acyltransferase (GPAM)
3. LysoPA(22:5(7Z,10Z,13Z,16Z,19Z)/0:0) + Palmitoleyl-CoA => PA(22:5(7Z,10Z,13Z,16Z,19Z)/16:1(9Z)) + Coenzyme A; enzyme: 1-Acyl-sn-glycerol-3-phosphate acyltransferase epsilon (AGPAT5)
4. Cytidine triphosphate + PA(22:5(7Z,10Z,13Z,16Z,19Z)/16:1(9Z)) => Pyrophosphate + CDP-DG(22:5(7Z,10Z,13Z,16Z,19Z)/16:1(9Z)); enzyme: Phosphatidate cytidylyltransferase 2 (CDS2)
5. CDP-DG(22:5(7Z,10Z,13Z,16Z,19Z)/16:1(9Z)) + Glycerol 3-phosphate => PGP(22:5(7Z,10Z,13Z,16Z,19Z)/16:1(9Z)) + Cytidine monophosphate; enzyme: CDP-diacylglycerol--glycerol-3-phosphate 3-phosphatidyltransferase, mitochondrial (PGS1)

Proteins
Glycerol-3-phosphate dehydrogenase [NAD(+)], cytoplasmic (GPD1, P21695); 1-Acyl-sn-glycerol-3-phosphate acyltransferase epsilon (AGPAT5, Q9NUQ2); Phosphatidate cytidylyltransferase 2 (CDS2, O95674); CDP-diacylglycerol--glycerol-3-phosphate 3-phosphatidyltransferase, mitochondrial (PGS1, Q32NB8); Phosphatidylglycerophosphatase and protein-tyrosine phosphatase 1 (PTPMT1, Q8WUK0); Cardiolipin synthase (CRLS1, Q9UJA2); Glycerol-3-phosphate acyltransferase

Genes in the diagram
GPAM

Metabolites
CDP-DG(22:5(7Z,10Z,13Z,16Z,19Z)/16:1(9Z)); Clupanodonoyl-CoA; Coenzyme A; Cytidine monophosphate; Cytidine triphosphate; Dihydroxyacetone phosphate; Glycerol 3-phosphate; Hydrogen Ion; LysoPA(22:5(7Z,10Z,13Z,16Z,19Z)/0:0); NAD; NADH; PA(22:5(7Z,10Z,13Z,16Z,19Z)/16:1(9Z)); Palmitoleyl-CoA; PG(16:0/16:0); PGP(22:5(7Z,10Z,13Z,16Z,19Z)/16:1(9Z)); Phosphate; Pyrophosphate; Water

References
PMID 16678169, PMID 21173190, PMID 22409430, PMID 18238778, PMID 16460752, PMID 24549054, PMID 7772607, PMID 14702039, PMID 17974005